One subsystem of TBepi2754 (celawson87/reverseEcology), a genome-scale metabolic model of an organism or community that the file does not name: 3 reactions and 3 genes.
The model file names no subsystems; reactions are grouped by the subsystem or pathway that their identifiers have in BiGG, VMH, KEGG or MetaCyc, so a group may be only a fragment of its pathway.

reaction | equation | compartment | EC | gene rule | PMID
L-Glutamate racemase | L-Glutamate <-> D-Glutamate | cytosol | 5.1.1.3 | TBepi2754_CDS_2153 | -
UDP-N-acetylmuramoyl-L-alanine:D-glutamate ligase(ADP-forming) | UDP-N-acetylmuramoyl-L-alanine + ATP + D-Glutamate -> H+ + UDP-N-acetylmuramoyl-L-alanyl-D-glutamate + Phosphate + ADP | cytosol | 6.3.2.9 | TBepi2754_CDS_2010 | -
UDP-N-acetylmuramate:L-alanine ligase (ADP-forming) | UDP-MurNAc + ATP + L-Alanine -> Phosphate + UDP-N-acetylmuramoyl-L-alanine + ADP + H+ | cytosol | 6.3.2.8 | TBepi2754_CDS_2007 | -

Genes: TBepi2754_CDS_2153, TBepi2754_CDS_2007, TBepi2754_CDS_2010

Subsystem: D-Glutamine and D-glutamate metabolism